# Cardiolipin Biosynthesis CL(16:0/16:0/18:0/18:1(11Z)) (SMP0077174, PW078190)

Organism: Bos taurus
Category: Metabolite Pathway / Metabolic
Propagated by homology from SMP0026977

## Description
Cardiolipin (CL) is an important component of the inner mitochondrial membrane where it constitutes about 20% of the total lipid composition. It is essential for the optimal function of numerous enzymes that are involved in mitochondrial energy metabolism. (Wikipedia) Cardiolipin biosynthesis occurs mainly in the mitochondria, but there also exists an alternative synthesis route for CDP-diacylglycerol that takes place in the endoplasmic reticulum. This second route may supplement this pathway. All membrane-localized enzymes are coloured dark green in the image. First, dihydroxyacetone phosphate (or glycerone phosphate) from glycolysis is used by the cytosolic enzyme glycerol-3-phosphate dehydrogenase [NAD(+)] to synthesize sn-glycerol 3-phosphate. Second, the mitochondrial outer membrane enzyme glycerol-3-phosphate acyltransferase esterifies an acyl-group to the sn-1 position of sn-glycerol 3-phosphate to form 1-acyl-sn-glycerol 3-phosphate (lysophosphatidic acid or LPA). Third, the enzyme 1-acyl-sn-glycerol-3-phosphate acyltransferase converts LPA into phosphatidic acid (PA or 1,2-diacyl-sn-glycerol 3-phosphate) by esterifying an acyl-group to the sn-2 position of the glycerol backbone. PA is then transferred to the inner mitochondrial membrane to continue cardiolipin synthesis. Fourth, magnesium-dependent phosphatidate cytidylyltransferase catalyzes the conversion of PA into CDP-diacylglycerol. Fifth, CDP-diacylglycerol--glycerol-3-phosphate 3-phosphatidyltransferase synthesizes phosphatidylglycerophosphate (PGP). Sixth, phosphatidylglycerophosphatase and protein-tyrosine phosphatase dephosphorylates PGP to form phosphatidylglycerol (PG). Last, cardiolipin synthase catalyzes the synthesis of cardiolipin by transferring a phosphatidyl group from a second CDP-diacylglycerol to PG. It requires a divalent metal cation cofactor.

## Proteins
Glycerol-3-phosphate dehydrogenase [NAD(+)], cytoplasmic (GPD1, Q5EA88); Phosphatidate cytidylyltransferase 2 (CDS2, A0JNC1); Dihydroxyacetone phosphate acyltransferase (GNPAT, A4IF87); CDP-diacylglycerol--glycerol-3-phosphate 3-phosphatidyltransferase, mitochondrial (PGS1, Q2KJ28); CRLS1 protein (CRLS1, A5PJS7); Protein tyrosine phosphatase, mitochondrial 1 (PTPMT1, Q2NKZ7); 1-acyl-sn-glycerol-3-phosphate acyltransferase delta (AGPAT4, Q5E9R2)

## Metabolites
CDP-DG(16:0/16:0); CDP-DG(18:0/18:1(11Z)); CL(16:0/16:0/18:0/18:1(11Z)); Coenzyme A; Cytidine monophosphate; Cytidine triphosphate; Dihydroxyacetone phosphate; Glycerol 3-phosphate; Hydrogen Ion; LPA(16:0/0:0); NAD; NADH; PA(16:0/16:0); PG(16:0/16:0); PGP(16:0/16:0); Palmityl-CoA; Phosphate; Pyrophosphate; Water

## Steps
1. NADH + Dihydroxyacetone phosphate + Hydrogen Ion => NAD + Glycerol 3-phosphate; catalyst: Glycerol-3-phosphate dehydrogenase [NAD(+)], cytoplasmic (GPD1)
2. Palmityl-CoA + Glycerol 3-phosphate => Coenzyme A + LPA(16:0/0:0); catalyst: Dihydroxyacetone phosphate acyltransferase (GNPAT)
3. Palmityl-CoA + LPA(16:0/0:0) => Coenzyme A + PA(16:0/16:0); catalyst: 1-acyl-sn-glycerol-3-phosphate acyltransferase delta (AGPAT4)
4. Transport: PA(16:0/16:0) [Mitochondrial Outer Membrane] => PA(16:0/16:0) [Mitochondrial Inner Membrane]
5. Cytidine triphosphate + PA(16:0/16:0) => Pyrophosphate + CDP-DG(16:0/16:0); catalyst: Phosphatidate cytidylyltransferase 2 (CDS2); EC 2.7.7.41
6. Glycerol 3-phosphate + CDP-DG(16:0/16:0) => Cytidine monophosphate + PGP(16:0/16:0); catalyst: CDP-diacylglycerol--glycerol-3-phosphate 3-phosphatidyltransferase, mitochondrial (PGS1); EC 2.7.8.5
7. Water + PGP(16:0/16:0) => PG(16:0/16:0) + Phosphate; catalyst: Protein tyrosine phosphatase, mitochondrial 1 (PTPMT1)
8. PG(16:0/16:0) + CDP-DG(18:0/18:1(11Z)) => Cytidine monophosphate + CL(16:0/16:0/18:0/18:1(11Z)); catalyst: CRLS1 protein (CRLS1)

## Linked pathways
Glycolysis via Dihydroxyacetone phosphate

## References
PMID 22409430, PMID 16305752, PMID 19393038